Terpenoid backbone biosynthesis in Bacillus cereus Rock4 2
Subsystem of AGORA2 Bacillus cereus Rock4 2, a genome-scale metabolic model of Bacillus cereus Rock4 2, version 2.01. It holds 18 reactions and 20 genes.

1. 1-deoxy-D-xylulose 5-phosphate synthase (DXPS), EC 4.1.3.37
   Glyceraldehyde 3-phosphate + H+ + Pyruvate => CO2 + 1-deoxy-D-xylulose 5-phosphate  (cytosol)
   Genes: BCERE0023_RS20615 or WP_000366454.1

2. 1-deoxy-D-xylulose reductoisomerase, reversible (DXPRIr), EC 1.1.1.267
   1-deoxy-D-xylulose 5-phosphate + H+ + NADPH <=> 2-C-methyl-D-erythritol 4-phosphate + NADP+  (cytosol)
   Genes: (BCERE0023_RS16120 or BCERE0023_RS19245) or (WP_000241773.1 or WP_000790377.1)

3. 2-C-methyl-D-erythritol 4-phosphate cytidylyltransferase (MEPCT), EC 2.7.7.60
   2-C-methyl-D-erythritol 4-phosphate + CTP + H+ => 4-(cytidine 5-diphospho)-2-C-methyl-D-erythritol + Diphosphate  (cytosol)
   Genes: WP_002196069.1 or BCERE0023_RS00460

4. 4-(cytidine 5-diphospho)-2-C-methyl-D-erythritol kinase (CDPMEK), EC 2.7.1.148
   4-(cytidine 5-diphospho)-2-C-methyl-D-erythritol + ATP => 2-phospho-4-(cytidine 5-diphospho)-2-C-methyl-D-erythritol + ADP + H+  (cytosol)
   Genes: BCERE0023_RS00235

5. 2-C-methyl-D-erythritol 2,4-cyclodiphosphate synthase (MECDPS), EC 4.6.1.12
   2-phospho-4-(cytidine 5-diphospho)-2-C-methyl-D-erythritol => 2-C-methyl-D-erythritol 2,4-cyclodiphosphate + CMP  (cytosol)

6. 2C-methyl-D-erythritol 2,4 cyclodiphosphate dehydratase (MECDPDH2), EC 1.17.7.1
   2-C-methyl-D-erythritol 2,4-cyclodiphosphate + NADH => 1-hydroxy-2-methyl-2-(E)-butenyl 4-diphosphate + H2O + NAD+  (cytosol)
   Genes: BCERE0023_RS21160

7. 1-hydroxy-2-methyl-2-(E)-butenyl 4-diphosphate reductase (dmpp) (DMPPS), EC 1.17.1.2
   1-hydroxy-2-methyl-2-(E)-butenyl 4-diphosphate + H+ + NADH => Dimethylallyl diphosphate + H2O + NAD+  (cytosol)
   Genes: BCERE0023_RS21115 or WP_000706659.1

8. 4-hydroxy-3-methylbut-2-enyl diphosphate reductase (NADP), reversible (DMPPS2r), EC 1.17.1.2
   1-hydroxy-2-methyl-2-(E)-butenyl 4-diphosphate + H+ + NADPH <=> Dimethylallyl diphosphate + H2O + NADP+  (cytosol)
   Genes: BCERE0023_RS21115 or WP_000706659.1

9. dimethylallyl-diphosphate:leachianone-G 2-dimethylallyltransferase (LCNGDMAT)
   Dimethylallyl diphosphate + Leachianone G <=> Diphosphate + Sophoraflavanone G  (cytosol)
   Genes: BCERE0023_RS18135

10. dimethylallyl-diphosphate:naringenin 8-dimethylallyltransferase (NGNDMAT)
   Dimethylallyl diphosphate + Naringenin <=> Flavaprenin + Diphosphate  (cytosol)
   Genes: WP_000536392.1 or BCERE0023_RS28495 or BCERE0023_RS23905

11. 1-hydroxy-2-methyl-2-(E)-butenyl 4-diphosphate reductase (ipdp) (IPDPS), EC 1.17.1.2
   1-hydroxy-2-methyl-2-(E)-butenyl 4-diphosphate + H+ + NADH => H2O + Isopentenyl diphosphate + NAD+  (cytosol)
   Genes: BCERE0023_RS21115 or WP_000706659.1

12. geranylgeranyltranstransferase (GGTT), EC 2.5.1.81
   2-trans,6-trans,10-trans-geranylgeranyl diphosphate(3-) + Isopentenyl diphosphate => all-trans-Pentaprenyl diphosphate + Diphosphate  (cytosol)
   Genes: (BCERE0023_RS07425 or WP_000776076.1) or BCERE0023_RS07415

13. trans-pentaprenyltranstransferase (PPTT), EC 2.5.1.90
   Isopentenyl diphosphate + all-trans-Pentaprenyl diphosphate => all-trans-Hexaprenyl diphosphate + Diphosphate  (cytosol)
   Genes: (WP_000776076.1 or BCERE0023_RS07425) or BCERE0023_RS07415

14. trans-hexaprenyltranstransferase (HEXTT), EC 2.5.1.30
   all-trans-Hexaprenyl diphosphate + Isopentenyl diphosphate => all-trans-Heptaprenyl diphosphate + Diphosphate  (cytosol)
   Genes: BCERE0023_RS07415 and (WP_000776076.1 or BCERE0023_RS07425)

15. all-trans-Heptaprenyltransferase (HETT), EC 2.5.1.90
   all-trans-Heptaprenyl diphosphate + Isopentenyl diphosphate => all-trans-Octaprenyl diphosphate + Diphosphate  (cytosol)

16. prenyl transferase (PREN), EC 2.5.1.30
   Farnesyl diphosphate + 4 Isopentenyl diphosphate => all-trans-Heptaprenyl diphosphate + 4 Diphosphate  (cytosol)

17. isopentenyl-diphosphateNAD(P)+ oxidoreductase (IPDPS2), EC 1.17.1.2
   1-hydroxy-2-methyl-2-(E)-butenyl 4-diphosphate + H+ + NADPH => H2O + Isopentenyl diphosphate + NADP+  (cytosol)
   Genes: BCERE0023_RS21115 or WP_000706659.1

18. S-prenyl-L-cysteine:oxygen oxidoreductase (PCYSOR)
   H2O + O2 + Prenyl-L-cysteine => L-cysteine + Hydrogen peroxide + Prenal  (cytosol)
   Genes: WP_001291888.1